META-1 (Salb-GEM): tea aroma glycosidic precursor bioactivation
Organism: Streptomyces albus J1074
6 reactions and 1 gene.

1. linalyl 6-O-alpha-L-arabinopyranosyl-beta-D-glucopyranoside glucosidase (Yabukita), EC 3.2.1.149
   linalyl 6-O-alpha-L-arabinopyranosyl- beta-D-glucopyranoside + H2O -> (RS)-linalool + vicianose  (system)
   Genes: AGI88351.1

2. benzyl 6-O-beta-D-apiofuranosyl-beta-D-glucopyranoside glucosidase (Assam);benzyl 6-O-beta-L-apiofuranosyl-beta-D-glucopyranoside glucosidase (Yabukita), EC 3.2.1.149
   benzyl 6-O-beta-D-apiofuranosyl-beta-D-glucopyranoside + H2O -> benzyl alcohol + beta-D-apiofuranosyl-(1->6)-D-glucose  (system)
   Genes: AGI88351.1

3. 2-phenylethyl 6-O-beta-D-xylopyranosyl-beta-D-glucopyranoside glucosidase (Yabukita), EC 3.2.1.149
   2-phenylethyl 6-O-beta-D-xylopyranosyl-beta-D-glucopyranoside + H2O -> primeverose + 2-phenylethanol  (system)
   Genes: AGI88351.1

4. benzyl alcohol 6-O-beta-D-xylopyranosyl-beta-D-glucopyranoside glucosidase (Yabukita);benzyl alcohol 6-O-beta-D-xylopyranosyl-beta-D-glucopyranoside glucosidase (Assam), EC 3.2.1.149
   benzyl alcohol 6-O-beta-D-xylopyranosyl-beta-D-glucopyranoside + H2O -> primeverose + benzyl alcohol  (system)
   Genes: AGI88351.1

5. linalyll 6-O-beta-D-xylopyranosyl-beta-D-glucopyranoside glucosidase (Shuixian);linalyl 6-O-beta-D-xylopyranosyl-beta-D-glucopyranoside glucosidase (Assam);linalyl 6-O-beta-D-xylopyranosyl-beta-D-glucopyranoside glucosidase (Yabukita), EC 3.2.1.149
   linalyl 6-O-beta-D-xylopyranosyl-beta-D-glucopyranoside + H2O -> primeverose + (RS)-linalool  (system)
   Genes: AGI88351.1

6. geranyl 6-O-beta-D-xylopyranosyl-beta-D-glucopyranoside glucosidase (Yabukita);geranyl 6-O-beta-D-xylopyranosyl-beta-D-glucopyranoside glucosidase (Shuixian), EC 3.2.1.149
   geranyl 6-O-beta-D-xylopyranosyl-beta-D-glucopyranoside + H2O -> primeverose + geraniol  (system)
   Genes: AGI88351.1